Squalene and cholesterol synthesis in Propionibacterium propionicum F0230a
Subsystem of AGORA 1.03 Propionibacterium propionicum F0230a, a genome-scale metabolic model of Propionibacterium propionicum F0230a. It holds 5 reactions and 8 genes.

reaction | equation | compartment | EC | gene rule | PMID
HMGCOAS: Hydroxymethylglutaryl CoA synthase | CoA + H+ + Hydroxymethylglutaryl-CoA <-> Acetoacetyl-CoA + Acetyl-CoA + H2O | cytosol | 2.3.3.10 | g.27741.CDS.1297 | -
MEVK1c: Mevalonate Kinase (ATP) Cytosol | ATP + (R)-mevalonate -> (R)-5-phosphonatomevalonate(3-) + ADP + H+ | cytosol | - | g.27741.CDS.732 or (g.27741.CDS.1281 or g.27741.CDS.2539) | -
PMEVKc: Phosphomevalonate Kinase, Cytosol | (R)-5-phosphonatomevalonate(3-) + ATP -> (R)-5-Diphosphomevalonate + ADP | cytosol | - | g.27741.CDS.571 | -
DPMVDc: Diphosphomevalonate Decarboxylase, Cytosol | (R)-5-Diphosphomevalonate + ATP -> ADP + CO2 + Isopentenyl diphosphate + phosphate | cytosol | - | g.27741.CDS.854 | -
IPDDI: Isopentenyl-Diphosphate D-Isomerase | Isopentenyl diphosphate <-> Dimethylallyl diphosphate | cytosol | 5.3.3.2 | g.27741.CDS.699 or g.27741.CDS.736 | -

Genes: g.27741.CDS.854, g.27741.CDS.1297, g.27741.CDS.699, g.27741.CDS.736, g.27741.CDS.732, g.27741.CDS.1281, g.27741.CDS.2539, g.27741.CDS.571